A KEGG organism pathway
Organism: Saccharolobus solfataricus SARC-B (Prokaryotes > Archaea > Thermoproteota > Saccharolobus)
Derived from the reference map by orthology, which does not show that the pathway is active here.

Reactions:
  3-[(3aS,4S,5R,7aS)-5-Hydroxy-7a-methyl-1-oxooctahydro-1H-inden-4-yl]-3-oxopropanoyl-CoA => Acetyl-CoA + (3aS,4S,5R,7aS)-5-Hydroxy-7a-methyl-1-oxooctahydro-1H-indene-4-carboxyl-CoA. 3-[(3aS,4S,5R,7aS)-5-Hydroxy-7a-methyl-1-oxooctahydro-1H-inden-4-yl]-3-oxopropanoyl-CoA + CoA <=> (3aS,4S,5R,7aS)-5-Hydroxy-7a-methyl-1-oxooctahydro-1H-indene-4-carboxyl-CoA + Acetyl-CoA (R13479, EC 2.3.1.16). Catalysed by acetyl-CoA acyltransferase: SULB_0301.
  9-Carboxy-6-methyl-3,7-dioxononanoyl-CoA => Acetyl-CoA + 7-Carboxy-4-methyl-5-oxoheptanoyl-CoA. 9-Carboxy-6-methyl-3,7-dioxononanoyl-CoA + CoA <=> 7-Carboxy-4-methyl-5-oxoheptanoyl-CoA + Acetyl-CoA (R13483, EC 2.3.1.16). Catalysed by acetyl-CoA acyltransferase: SULB_0301.
  3,24-Dioxocholest-4-en-26-oyl-CoA => Propanoyl-CoA + 3-Oxochol-4-en-24-oyl-CoA. 3,24-Dioxocholest-4-en-26-oyl-CoA + CoA <=> 3-Oxochol-4-en-24-oyl-CoA + Propanoyl-CoA (R13467, EC 2.3.1.16). Catalysed by acetyl-CoA acyltransferase: SULB_0301.
  3,22-Dioxochol-4-en-24-oyl-CoA => Acetyl-CoA + 3-Oxopregnene-20-carboxyl-CoA. 3,22-Dioxochol-4-en-24-oyl-CoA + CoA <=> 3-Oxopregnene-20-carboxyl-CoA + Acetyl-CoA (R13471, EC 2.3.1.16). Catalysed by acetyl-CoA acyltransferase: SULB_0301.

Name of this pathway: Steroid degradation - Saccharolobus solfataricus SARC-B
KEGG pathway ssol00984
Class: Metabolism > Xenobiotics biodegradation and metabolism
